bin23.mdl (vicru93/Community-scale-metabolic-modelling-in-AD): D-Glutamine and D-glutamate metabolism
Organism: an organism or community that the file does not name
3 reactions.
The model file names no subsystems; reactions are grouped by the subsystem or pathway that their identifiers have in BiGG, VMH, KEGG or MetaCyc, so a group may be only a fragment of its pathway.

1. UDP-N-acetylmuramate:L-alanine ligase (ADP-forming) (rxn02286_c0), EC 6.3.2.8
   ATP + L-Alanine + UDP-MurNAc → UDP-N-acetylmuramoyl-L-alanine + ADP + Phosphate + H+  (cytosol)
   Rhea 23373, 23375; KEGG R03193; MetaNetX MNXR141984, MNXR138901

2. UDP-N-acetylmuramoyl-L-alanine:D-glutamate ligase(ADP-forming) (rxn02008_c0), EC 6.3.2.9
   D-Glutamate + ATP + UDP-N-acetylmuramoyl-L-alanine → ADP + Phosphate + H+ + UDP-N-acetylmuramoyl-L-alanyl-D-glutamate  (cytosol)
   Rhea 16430, 16432; KEGG R02783; MetaNetX MNXR105038, MNXR138900

3. glutamate racemase (rxn00193_c0), EC 5.1.1.3
   L-Glutamate → D-Glutamate  (cytosol)
   Rhea 12816; KEGG R00260; MetaNetX MNXR100288